One subsystem of AGORA2 Enterococcus faecalis 62, a genome-scale metabolic model of Enterococcus faecalis 62, version 2.01: 30 reactions and 39 genes.

1. 6-phospho-beta-glucosidase, EC 3.2.1.86
   H2O + Salicin 6-phosphate => 2-(Hydroxymethyl)phenol + D-Glucose 6-phosphate  (cytosol)
   Genes: EF62_RS09515 or EF62_RS03450 or EF62_RS10135 or EF62_RS14205 or EF62_RS08590 or EF62_RS03550 or EF62_RS03455

2. alpha-D-Glucose 6-phosphate ketol-isomerase, EC 5.3.1.9
   D-Glucose 6-phosphate <=> beta-D-glucose 6-phosphate  (cytosol)
   Genes: EF62_RS09540

3. beta-D-Glucose 6-phosphate ketol-isomerase, EC 5.3.1.9
   beta-D-glucose 6-phosphate <=> D-Fructose 6-phosphate  (cytosol)
   Genes: EF62_RS09540

4. Phosphofructokinase, EC 2.7.1.11
   ATP + D-Fructose 6-phosphate => ADP + D-Fructose 1,6-bisphosphate + H+  (cytosol)
   Genes: 936153.3.1443_22.peg

5. Fructose-Bisphosphate Aldolase, EC 4.1.2.13
   D-Fructose 1,6-bisphosphate <=> Dihydroxyacetone phosphate + Glyceraldehyde 3-phosphate  (cytosol)
   Genes: 936153.3.1562_5.peg

6. Triose-Phosphate Isomerase, EC 5.3.1.1
   Dihydroxyacetone phosphate <=> Glyceraldehyde 3-phosphate  (cytosol)
   Genes: 936153.3.2268_45.peg or 936153.3.2521_45.peg

7. Glyceraldehyde-3-Phosphate Dehydrogenase, EC 1.2.1.12, 1.2.1.59
   Glyceraldehyde 3-phosphate + NAD+ + phosphate <=> 3-Phospho-D-glyceroyl phosphate + H+ + NADH  (cytosol)
   Genes: 936153.3.1852_11.peg

8. Phosphoglycerate Kinase, EC 2.7.2.3
   3-Phospho-D-glycerate + ATP <=> 3-Phospho-D-glyceroyl phosphate + ADP  (cytosol)
   Genes: 936153.3.2269_30.peg

9. Fructose-Bisphosphatase, EC 3.1.3.11
   D-Fructose 1,6-bisphosphate + H2O => D-Fructose 6-phosphate + phosphate  (cytosol)
   Genes: 936153.3.1826_9.peg

10. Glucose-6-Phosphate Isomerase, EC 5.3.1.9
   D-Glucose 6-phosphate <=> D-Fructose 6-phosphate  (cytosol)
   Genes: 936153.3.1810_27.peg

11. phosphoglucomutase, EC 5.4.2.2
   beta D-Glucose 1-phosphate <=> beta-D-glucose 6-phosphate  (cytosol)
   Genes: EF62_RS01200 or EF62_RS06750

12. Phosphoglucomutase, EC 5.4.2.2, 5.4.2.5, 5.4.2.8
   D-Glucose 1-phosphate <=> D-Glucose 6-phosphate  (cytosol)

13. Salicin 6 phosphate glucohydrolase, EC 3.2.1.86
   H2O + Salicin 6-phosphate => 2-(Hydroxymethyl)phenol + beta-D-glucose 6-phosphate  (cytosol)
   Genes: EF62_RS14205 or EF62_RS10135 or EF62_RS03455 or EF62_RS03550 or EF62_RS08590 or EF62_RS03450 or EF62_RS09515

14. Arbutin 6-phosphate glucohydrolase, EC 3.2.1.86
   Arbutin 6-phosphate + H2O => D-Glucose 6-phosphate + Hydroquinone  (cytosol)
   Genes: EF62_RS14205 or EF62_RS10135 or EF62_RS03455 or EF62_RS08590 or EF62_RS03550 or EF62_RS03450 or EF62_RS09515

15. Arbutin 6-phosphate glucohydrolase, EC 3.2.1.86
   Arbutin 6-phosphate + H2O => beta-D-glucose 6-phosphate + Hydroquinone  (cytosol)
   Genes: EF62_RS09515 or EF62_RS03450 or EF62_RS03550 or EF62_RS08590 or EF62_RS03455 or EF62_RS10135 or EF62_RS14205

16. Acetyl Coenzyme A Synthetase, EC 6.2.1.1
   Acetate + ATP + CoA => Acetyl-CoA + AMP + Diphosphate  (cytosol)

17. pyruvate dehydrogenase (dihydrolipoamide) reversible, EC 2.3.1.12
   S-Acetyldihydrolipoamide + CoA <=> Acetyl-CoA + dihydrolipoamide  (cytosol)
   Genes: EF62_RS09220

18. pyruvate dehydrogenase (dihydrolipoamide dehydrogenase), EC 1.8.1.4
   dihydrolipoamide + NAD+ => H+ + lipoamide + NADH  (cytosol)
   Genes: EF62_RS10420 or EF62_RS09225 or EF62_RS04330

19. alcohol dehydrogenase (ethanol), EC 1.1.1.1, 1.1.1.71
   Ethanol + NAD+ <=> Acetaldehyde + H+ + NADH  (cytosol)
   Genes: EF62_RS10300 or EF62_RS06465

20. 6-phospho-beta-glucosidase, EC 3.2.1.86
   6-Phospho-beta-D-glucosyl-(1,4)-D-glucose + H2O => D-Glucose 6-phosphate + D-glucose  (cytosol)
   Genes: EF62_RS03455 or EF62_RS08590 or EF62_RS03550 or EF62_RS14205 or EF62_RS10135 or EF62_RS03450 or EF62_RS09515

21. aldose 1-epimerase (glucose), reversible, EC 5.1.3.3
   beta D-glucose <=> D-glucose  (cytosol)
   Genes: EF62_RS07720 or EF62_RS06745

22. Hexokinase (D-Glucose:ATP), EC 2.7.1.1, 2.7.1.2
   ATP + D-glucose => ADP + D-Glucose 6-phosphate + H+  (cytosol)
   Genes: EF62_RS15120

23. Enolase, EC 4.2.1.11
   D-Glycerate 2-phosphate <=> H2O + Phosphoenolpyruvate  (cytosol)
   Genes: 936153.3.2267_3.peg

24. Pyruvate Kinase, EC 2.7.1.40
   ADP + H+ + Phosphoenolpyruvate => ATP + Pyruvate  (cytosol)
   Genes: 936153.3.1444_36.peg

25. L-Lactate Dehydrogenase, EC 1.1.1.27
   L-lactate + NAD+ <=> H+ + NADH + Pyruvate  (cytosol)
   Genes: EF62_RS03255 or EF62_RS05175

26. Pyruvate,phosphate dikinase., EC 2.7.9.1
   ATP + phosphate + Pyruvate => AMP + H+ + Phosphoenolpyruvate + Diphosphate  (cytosol)
   Genes: EF62_RS07400

27. fructose-1-phosphate kinase, EC 2.7.1.56
   ATP + D-Fructose 1-phosphate => ADP + D-Fructose 1,6-bisphosphate + H+  (cytosol)
   Genes: (EF62_RS05620 or EF62_RS05450) and (EF62_RS11130 or EF62_RS04490 or EF62_RS05450)

28. ATPD-glucose 6-phosphotransferase, EC 2.7.1.1
   ATP + beta D-glucose => ADP + beta-D-glucose 6-phosphate + H+  (cytosol)
   Genes: EF62_RS15120

29. Phosphofructokinase, EC 2.7.1.11
   ATP + D-Tagatose 6-phosphate => ADP + H+ + D-Tagatose 1,6-biphosphate  (cytosol)
   Genes: ((EF62_RS11130 or EF62_RS04490 or EF62_RS05450) and (EF62_RS05620 or EF62_RS05450)) or EF62_RS07515

30. Phosphoglycerate Mutase, EC 5.4.2.1, 5.4.2.11, 5.4.2.12
   D-Glycerate 2-phosphate <=> 3-Phospho-D-glycerate  (cytosol)
   Genes: 936153.3.559_33.peg or 936153.3.921_33.peg

Genes: EF62_RS09515, EF62_RS03450, EF62_RS10135, EF62_RS14205, EF62_RS08590, EF62_RS03550, EF62_RS03455, EF62_RS10300, EF62_RS06465, 936153.3.2267_3.peg, 936153.3.1562_5.peg, 936153.3.1826_9.peg, EF62_RS05620, EF62_RS05450, EF62_RS11130, EF62_RS04490, EF62_RS09540, EF62_RS07720, EF62_RS06745, 936153.3.1852_11.peg, EF62_RS15120, EF62_RS03255, EF62_RS05175, EF62_RS09220, EF62_RS10420, EF62_RS09225, EF62_RS04330, 936153.3.1443_22.peg, EF62_RS07515, 936153.3.1810_27.peg, 936153.3.2269_30.peg, 936153.3.559_33.peg, 936153.3.921_33.peg, EF62_RS01200, EF62_RS06750, EF62_RS07400, 936153.3.1444_36.peg, 936153.3.2268_45.peg, 936153.3.2521_45.peg

Subsystem: Glycolysis/gluconeogenesis